A KEGG organism pathway
Organism: Corynebacterium suranareeae (Prokaryotes > Bacteria > Actinomycetota > Corynebacterium) (part 1 of 2)
The steps and any description are KEGG's general ones. This genome's genes are matched to them by orthology.

[Reaction sequence 1]
(1) Pyruvate <=> (S)-2-Acetolactate. (S)-2-Acetolactate + CO2 <=> 2 Pyruvate (R00226, EC 2.2.1.6). Catalysed by acetolactate synthase I/II/III large subunit: ilvB (N24_1392); acetolactate synthase I/III small subunit: ilvH (N24_1393).
(2) (S)-2-Acetolactate <=> 3-Hydroxy-3-methyl-2-oxobutanoic acid (R05071, EC 1.1.1.86). Catalysed by ketol-acid reductoisomerase: ilvC (N24_1394).
(3) 3-Hydroxy-3-methyl-2-oxobutanoic acid <=> (R)-2,3-Dihydroxy-3-methylbutanoate. (R)-2,3-Dihydroxy-3-methylbutanoate + NADP+ <=> 3-Hydroxy-3-methyl-2-oxobutanoic acid + NADPH + H+ (R04440, EC 1.1.1.86). Catalysed by ketol-acid reductoisomerase: ilvC.
* Alternative to steps 2-3: (S)-2-Acetolactate => (R)-2,3-Dihydroxy-3-methylbutanoate. (R)-2,3-Dihydroxy-3-methylbutanoate + NADP+ <=> (S)-2-Acetolactate + NADPH + H+ (R04439, EC 1.1.1.86). Catalysed by ketol-acid reductoisomerase: ilvC.
(4) (R)-2,3-Dihydroxy-3-methylbutanoate <=> 3-Methyl-2-oxobutanoic acid. (R)-2,3-Dihydroxy-3-methylbutanoate <=> 3-Methyl-2-oxobutanoic acid + H2O (R04441, EC 4.2.1.9). Catalysed by dihydroxy-acid dehydratase: ilvD (N24_1389).
(5) 3-Methyl-2-oxobutanoic acid <=> L-Valine. L-Valine + 2-Oxoglutarate <=> 3-Methyl-2-oxobutanoic acid + L-Glutamate (R01214, EC 2.6.1.42). Catalysed by branched-chain amino acid aminotransferase: ilvE (N24_2273).
(6) New starting compound: 2-Oxobutanoate <=> (S)-2-Aceto-2-hydroxybutanoate. Pyruvate + 2-Oxobutanoate <=> (S)-2-Aceto-2-hydroxybutanoate + CO2 (R08648, EC 2.2.1.6). Catalysed by acetolactate synthase I/II/III large subunit: ilvB; acetolactate synthase I/III small subunit: ilvH.
(7) (S)-2-Aceto-2-hydroxybutanoate <=> (R)-3-Hydroxy-3-methyl-2-oxopentanoate (R05069, EC 1.1.1.86). Catalysed by ketol-acid reductoisomerase: ilvC.
(8) (R)-3-Hydroxy-3-methyl-2-oxopentanoate <=> (R)-2,3-Dihydroxy-3-methylpentanoate. (R)-2,3-Dihydroxy-3-methylpentanoate + NADP+ <=> (R)-3-Hydroxy-3-methyl-2-oxopentanoate + NADPH + H+ (R05068, EC 1.1.1.86). Catalysed by ketol-acid reductoisomerase: ilvC.
(9) (R)-2,3-Dihydroxy-3-methylpentanoate <=> (S)-3-Methyl-2-oxopentanoic acid. (R)-2,3-Dihydroxy-3-methylpentanoate <=> (S)-3-Methyl-2-oxopentanoic acid + H2O (R05070, EC 4.2.1.9). Catalysed by dihydroxy-acid dehydratase: ilvD.
(10) (S)-3-Methyl-2-oxopentanoic acid <=> L-Isoleucine. L-Isoleucine + 2-Oxoglutarate <=> (S)-3-Methyl-2-oxopentanoic acid + L-Glutamate (R02199, EC 2.6.1.42). Catalysed by branched-chain amino acid aminotransferase: ilvE.

[Reaction sequence 2]
(1) 5-Phospho-alpha-D-ribose 1-diphosphate <=> 1-(5-Phospho-D-ribosyl)-ATP. 1-(5-Phospho-D-ribosyl)-ATP + Diphosphate <=> ATP + 5-Phospho-alpha-D-ribose 1-diphosphate (R01071, EC 2.4.2.17). Catalysed by ATP phosphoribosyltransferase: hisG (N24_1595).
(2) 1-(5-Phospho-D-ribosyl)-ATP <=> Phosphoribosyl-AMP. 1-(5-Phospho-D-ribosyl)-ATP + H2O <=> Phosphoribosyl-AMP + Diphosphate (R04035, EC 3.6.1.31). Catalysed by phosphoribosyl-ATP pyrophosphohydrolase: hisE (N24_1596).
(3) Phosphoribosyl-AMP <=> 5-(5-Phospho-D-ribosylaminoformimino)-1-(5-phosphoribosyl)-imidazole-4-carboxamide. Phosphoribosyl-AMP + H2O <=> 5-(5-Phospho-D-ribosylaminoformimino)-1-(5-phosphoribosyl)-imidazole-4-carboxamide (R04037, EC 3.5.4.19). Catalysed by phosphoribosyl-AMP cyclohydrolase: hisI (N24_2166).
(4) 5-(5-Phospho-D-ribosylaminoformimino)-1-(5-phosphoribosyl)-imidazole-4-carboxamide <=> N-(5'-Phospho-D-1'-ribulosylformimino)-5-amino-1-(5''-phospho-D-ribosyl)-4-imidazolecarboxamide (R04640, EC 5.3.1.16). Catalysed by phosphoribosyl isomerase A: hisA (N24_2169).
(5) N-(5'-Phospho-D-1'-ribulosylformimino)-5-amino-1-(5''-phospho-D-ribosyl)-4-imidazolecarboxamide <=> D-erythro-1-(Imidazol-4-yl)glycerol 3-phosphate. N-(5'-Phospho-D-1'-ribulosylformimino)-5-amino-1-(5''-phospho-D-ribosyl)-4-imidazolecarboxamide + L-Glutamine <=> D-erythro-1-(Imidazol-4-yl)glycerol 3-phosphate + 1-(5'-Phosphoribosyl)-5-amino-4-imidazolecarboxamide + L-Glutamate (R04558, EC 4.3.2.10). Catalysed by imidazole glycerol-phosphate synthase subunit HisF: hisF (N24_2167); imidazole glycerol-phosphate synthase subunit HisH: hisH (N24_2170).
(6) D-erythro-1-(Imidazol-4-yl)glycerol 3-phosphate <=> 3-(Imidazol-4-yl)-2-oxopropyl phosphate. D-erythro-1-(Imidazol-4-yl)glycerol 3-phosphate <=> 3-(Imidazol-4-yl)-2-oxopropyl phosphate + H2O (R03457, EC 4.2.1.19). Catalysed by imidazoleglycerol-phosphate dehydratase: hisB (N24_2173).
(7) 3-(Imidazol-4-yl)-2-oxopropyl phosphate <=> L-Histidinol phosphate. L-Histidinol phosphate + 2-Oxoglutarate <=> 3-(Imidazol-4-yl)-2-oxopropyl phosphate + L-Glutamate (R03243, EC 2.6.1.9). Catalysed by histidinol-phosphate aminotransferase: pat (N24_0334), hisC (N24_2174).
(8) L-Histidinol phosphate <=> L-Histidinol. L-Histidinol phosphate + H2O <=> L-Histidinol + Orthophosphate (R03013, EC 3.1.3.15). Catalysed by histidinol-phosphatase: hisN (N24_0917).
(9) L-Histidinol <=> L-Histidinal. L-Histidinol + NAD+ <=> L-Histidinal + NADH + H+ (R03012, EC 1.1.1.23). Catalysed by histidinol dehydrogenase: hisD (N24_2175).
(10) L-Histidinal <=> L-Histidine. L-Histidinal + H2O + NAD+ <=> L-Histidine + NADH + H+ (R01163, EC 1.1.1.23). Catalysed by histidinol dehydrogenase: hisD.

[Reaction sequence 3]
(1) D-Glyceraldehyde 3-phosphate + Pyruvate <=> 1-Deoxy-D-xylulose 5-phosphate. Pyruvate + D-Glyceraldehyde 3-phosphate <=> 1-Deoxy-D-xylulose 5-phosphate + CO2 (R05636, EC 2.2.1.7). Catalysed by 1-deoxy-D-xylulose-5-phosphate synthase: dxs (N24_1974).
(2) 1-Deoxy-D-xylulose 5-phosphate <=> 2-C-Methyl-D-erythritol 4-phosphate. 2-C-Methyl-D-erythritol 4-phosphate + NADP+ <=> 1-Deoxy-D-xylulose 5-phosphate + NADPH + H+ (R05688, EC 1.1.1.267). Catalysed by 1-deoxy-D-xylulose-5-phosphate reductoisomerase: N24_2088.
(3) 2-C-Methyl-D-erythritol 4-phosphate <=> 4-(Cytidine 5'-diphospho)-2-C-methyl-D-erythritol. 2-C-Methyl-D-erythritol 4-phosphate + CTP <=> 4-(Cytidine 5'-diphospho)-2-C-methyl-D-erythritol + Diphosphate (R05633, EC 2.7.7.60). Catalysed by 2-C-methyl-D-erythritol 4-phosphate cytidylyltransferase: ispD (N24_2743).
(4) 4-(Cytidine 5'-diphospho)-2-C-methyl-D-erythritol <=> 2-Phospho-4-(cytidine 5'-diphospho)-2-C-methyl-D-erythritol. 4-(Cytidine 5'-diphospho)-2-C-methyl-D-erythritol + ATP <=> 2-Phospho-4-(cytidine 5'-diphospho)-2-C-methyl-D-erythritol + ADP (R05634, EC 2.7.1.148). Catalysed by 4-diphosphocytidyl-2-C-methyl-D-erythritol kinase: ispE (N24_1030).
(5) 2-Phospho-4-(cytidine 5'-diphospho)-2-C-methyl-D-erythritol <=> 2-C-Methyl-D-erythritol 2,4-cyclodiphosphate. 2-Phospho-4-(cytidine 5'-diphospho)-2-C-methyl-D-erythritol <=> 2-C-Methyl-D-erythritol 2,4-cyclodiphosphate + CMP (R05637, EC 4.6.1.12). Catalysed by 2-C-methyl-D-erythritol 2,4-cyclodiphosphate synthase: ispF (N24_2742).
(6) 2-C-Methyl-D-erythritol 2,4-cyclodiphosphate <=> 1-Hydroxy-2-methyl-2-butenyl 4-diphosphate. 2-C-Methyl-D-erythritol 2,4-cyclodiphosphate + 2 Reduced ferredoxin <=> 1-Hydroxy-2-methyl-2-butenyl 4-diphosphate + H2O + 2 Oxidized ferredoxin (R08689, EC 1.17.7.1). Catalysed by (E)-4-hydroxy-3-methylbut-2-enyl-diphosphate synthase: ispG (N24_2086). Alternatively: 1-Hydroxy-2-methyl-2-butenyl 4-diphosphate + H2O + Oxidized flavodoxin <=> 2-C-Methyl-D-erythritol 2,4-cyclodiphosphate + Reduced flavodoxin (R10859, EC 1.17.7.3). Catalysed by (E)-4-hydroxy-3-methylbut-2-enyl-diphosphate synthase: ispG.
(7) 1-Hydroxy-2-methyl-2-butenyl 4-diphosphate <=> Isopentenyl diphosphate. 1-Hydroxy-2-methyl-2-butenyl 4-diphosphate + 2 Reduced ferredoxin + 2 H+ <=> Isopentenyl diphosphate + 2 Oxidized ferredoxin + H2O (R05884, EC 1.17.7.4). Catalysed by 4-hydroxy-3-methylbut-2-en-1-yl diphosphate reductase: ispH (N24_1141).
(8) Isopentenyl diphosphate <=> Dimethylallyl diphosphate (R01123, EC 5.3.3.2). Catalysed by isopentenyl-diphosphate Delta-isomerase: idi (N24_2370).

[Reaction sequence 4]
(1) Phosphoenolpyruvate + D-Erythrose 4-phosphate <=> 2-Dehydro-3-deoxy-D-arabino-heptonate 7-phosphate. Phosphoenolpyruvate + D-Erythrose 4-phosphate + H2O <=> 2-Dehydro-3-deoxy-D-arabino-heptonate 7-phosphate + Orthophosphate (R01826, EC 2.5.1.54). Catalysed by 3-deoxy-7-phosphoheptulonate synthase: aroG (N24_1111), aroG (N24_2251).
(2) 2-Dehydro-3-deoxy-D-arabino-heptonate 7-phosphate <=> 3-Dehydroquinate. 2-Dehydro-3-deoxy-D-arabino-heptonate 7-phosphate <=> 3-Dehydroquinate + Orthophosphate (R03083, EC 4.2.3.4). Catalysed by 3-dehydroquinate synthase: aroB (N24_1708).
(3) 3-Dehydroquinate <=> 3-Dehydroshikimate. 3-Dehydroquinate <=> 3-Dehydroshikimate + H2O (R03084, EC 4.2.1.10). Catalysed by 3-dehydroquinate dehydratase II: aroQ (N24_0562).
(4) 3-Dehydroshikimate <=> Shikimate. Shikimate + NADP+ <=> 3-Dehydroshikimate + NADPH + H+ (R02413, EC 1.1.1.25). Catalysed by shikimate dehydrogenase: aroE (N24_1250).
(5) Shikimate <=> Shikimate 3-phosphate. ATP + Shikimate <=> ADP + Shikimate 3-phosphate (R02412, EC 2.7.1.71). Catalysed by shikimate kinase: aroK (N24_1709).
(6) Shikimate 3-phosphate <=> 5-O-(1-Carboxyvinyl)-3-phosphoshikimate. Phosphoenolpyruvate + Shikimate 3-phosphate <=> Orthophosphate + 5-O-(1-Carboxyvinyl)-3-phosphoshikimate (R03460, EC 2.5.1.19). Catalysed by 3-phosphoshikimate 1-carboxyvinyltransferase: aroA (N24_0887).
(7) 5-O-(1-Carboxyvinyl)-3-phosphoshikimate <=> Chorismate. 5-O-(1-Carboxyvinyl)-3-phosphoshikimate <=> Chorismate + Orthophosphate (R01714, EC 4.2.3.5). Catalysed by chorismate synthase: aroC (N24_1710).

[Reaction sequence 5]
(1) Chorismate <=> Anthranilate. Chorismate + Ammonia <=> Anthranilate + Pyruvate + H2O (R00985, EC 4.1.3.27). Catalysed by anthranilate synthase component I: trpE (N24_3120); anthranilate synthase component II: trpG (N24_3121). Alternatively: Chorismate + L-Glutamine <=> Anthranilate + Pyruvate + L-Glutamate (R00986, EC 4.1.3.27). Catalysed by anthranilate synthase component I: trpE; anthranilate synthase component II: trpG.
(2) Anthranilate <=> N-(5-Phospho-D-ribosyl)anthranilate. N-(5-Phospho-D-ribosyl)anthranilate + Diphosphate <=> Anthranilate + 5-Phospho-alpha-D-ribose 1-diphosphate (R01073, EC 2.4.2.18). Catalysed by anthranilate phosphoribosyltransferase: trpD (N24_3122).
(3) N-(5-Phospho-D-ribosyl)anthranilate <=> 1-(2-Carboxyphenylamino)-1-deoxy-D-ribulose 5-phosphate (R03509, EC 5.3.1.24). Catalysed by indole-3-glycerol phosphate synthase / phosphoribosylanthranilate isomerase: trpC (N24_3123); phosphoribosyl isomerase A: hisA.
(4) 1-(2-Carboxyphenylamino)-1-deoxy-D-ribulose 5-phosphate <=> Indoleglycerol phosphate. 1-(2-Carboxyphenylamino)-1-deoxy-D-ribulose 5-phosphate <=> Indoleglycerol phosphate + CO2 + H2O (R03508, EC 4.1.1.48). Catalysed by indole-3-glycerol phosphate synthase: N24_2164; indole-3-glycerol phosphate synthase / phosphoribosylanthranilate isomerase: trpC.
(5) Indoleglycerol phosphate <=> L-Tryptophan. L-Serine + Indoleglycerol phosphate <=> L-Tryptophan + D-Glyceraldehyde 3-phosphate + H2O (R02722, EC 4.2.1.20). Catalysed by tryptophan synthase alpha chain: trpA (N24_3125); tryptophan synthase beta chain: trpB (N24_3124).

[Reaction sequence 6]
(1) Acetyl-CoA + Oxaloacetate <=> Citrate. Citrate + CoA <=> Acetyl-CoA + H2O + Oxaloacetate (R00351, EC 2.3.3.1, 2.3.3.5). Catalysed by citrate synthase: gltA (N24_0947); 2-methylcitrate synthase: N24_0794.
(2) Citrate <=> cis-Aconitate. Citrate <=> cis-Aconitate + H2O (R01325, EC 4.2.1.3). Catalysed by aconitate hydratase: acn (N24_1631), N24_3156.
(3) cis-Aconitate <=> Isocitrate. Isocitrate <=> cis-Aconitate + H2O (R01900, EC 4.2.1.3). Catalysed by aconitate hydratase: acn, N24_3156.
(4) Isocitrate <=> Glyoxylate. Isocitrate <=> Succinate + Glyoxylate (R00479, EC 4.1.3.1). Catalysed by isocitrate/methylisocitrate lyase: N24_0125, aceA (N24_2396).
(5) Acetyl-CoA + Glyoxylate <=> (S)-Malate. (S)-Malate + CoA <=> Acetyl-CoA + H2O + Glyoxylate (R00472, EC 2.3.3.9). Catalysed by malate synthase: masZ (N24_2395).
(6) (S)-Malate <=> Oxaloacetate. (S)-Malate + NAD+ <=> Oxaloacetate + NADH + H+ (R00342, EC 1.1.1.37). Catalysed by malate dehydrogenase: mdh (N24_2451).

[Reaction sequence 7]
(1) L-Aspartate <=> 4-Phospho-L-aspartate. ATP + L-Aspartate <=> ADP + 4-Phospho-L-aspartate (R00480, EC 2.7.2.4). Catalysed by aspartate kinase: ask (N24_0369).
(2) 4-Phospho-L-aspartate <=> L-Aspartate 4-semialdehyde. L-Aspartate 4-semialdehyde + Orthophosphate + NADP+ <=> 4-Phospho-L-aspartate + NADPH + H+ (R02291, EC 1.2.1.11). Catalysed by aspartate-semialdehyde dehydrogenase: asd (N24_0370).
(3) L-Aspartate 4-semialdehyde <=> L-Homoserine. L-Homoserine + NAD+ <=> L-Aspartate 4-semialdehyde + NADH + H+ (R01773, EC 1.1.1.3). Catalysed by homoserine dehydrogenase: N24_1304. Alternatively: L-Homoserine + NADP+ <=> L-Aspartate 4-semialdehyde + NADPH + H+ (R01775, EC 1.1.1.3). Catalysed by homoserine dehydrogenase: N24_1304.
(4) L-Homoserine <=> O-Phospho-L-homoserine. ATP + L-Homoserine <=> ADP + O-Phospho-L-homoserine (R01771, EC 2.7.1.39). Catalysed by homoserine kinase: thrB (N24_1305).
(5) O-Phospho-L-homoserine <=> L-Threonine. O-Phospho-L-homoserine + H2O <=> L-Threonine + Orthophosphate (R01466, EC 4.2.3.1). Catalysed by threonine synthase: thrC (N24_2289).

[Reaction sequence 8]
(1) L-Valine <=> 3-Methyl-2-oxobutanoic acid. Reaction R01214 (ilvE), as in step 5 of reaction sequence 1.
(2) 3-Methyl-2-oxobutanoic acid <=> 2-Dehydropantoate. 5,10-Methylenetetrahydrofolate + 3-Methyl-2-oxobutanoic acid + H2O <=> Tetrahydrofolate + 2-Dehydropantoate (R01226, EC 2.1.2.11). Catalysed by 3-methyl-2-oxobutanoate hydroxymethyltransferase: panB (N24_0211).
(3) 2-Dehydropantoate <=> (R)-Pantoate. (R)-Pantoate + NADP+ <=> 2-Dehydropantoate + NADPH + H+ (R02472, EC 1.1.1.169). Catalysed by 2-dehydropantoate 2-reductase: panE (N24_1208).
(4) New starting compound: L-Aspartate <=> beta-Alanine. L-Aspartate <=> beta-Alanine + CO2 (R00489, EC 4.1.1.11). Catalysed by aspartate 1-decarboxylase: panD (N24_0240).
(5) (R)-Pantoate + beta-Alanine <=> Pantothenate. ATP + (R)-Pantoate + beta-Alanine <=> AMP + Diphosphate + Pantothenate (R02473, EC 6.3.2.1). Catalysed by pantoate--beta-alanine ligase: N24_0165, panC (N24_0210), panC (N24_2772).

[Reaction sequence 9]
(1) 3-Methyl-2-oxobutanoic acid + Acetyl-CoA <=> alpha-Isopropylmalate. alpha-Isopropylmalate + CoA <=> Acetyl-CoA + 3-Methyl-2-oxobutanoic acid + H2O (R01213, EC 2.3.3.13). Catalysed by 2-isopropylmalate synthase: leuA (N24_0367).
(2) alpha-Isopropylmalate <=> (2R,3S)-3-Isopropylmalate. alpha-Isopropylmalate <=> 2-Isopropylmaleate + H2O (R03968, EC 4.2.1.33). Catalysed by 3-isopropylmalate/(R)-2-methylmalate dehydratase large subunit: leuC (N24_1421); 3-isopropylmalate/(R)-2-methylmalate dehydratase small subunit: leuD (N24_1422). Then: (2R,3S)-3-Isopropylmalate <=> 2-Isopropylmaleate + H2O (R04001, EC 4.2.1.33). Catalysed by 3-isopropylmalate/(R)-2-methylmalate dehydratase large subunit: leuC; 3-isopropylmalate/(R)-2-methylmalate dehydratase small subunit: leuD.
(3) (2R,3S)-3-Isopropylmalate => 4-Methyl-2-oxopentanoate. (2R,3S)-3-Isopropylmalate + NAD+ <=> (2S)-2-Isopropyl-3-oxosuccinate + NADH + H+ (R04426, EC 1.1.1.85). Catalysed by 3-isopropylmalate dehydrogenase: leuB (N24_1400). Then: 4-Methyl-2-oxopentanoate + CO2 <=> (2S)-2-Isopropyl-3-oxosuccinate (R01652). Non-enzymatic.

[Reaction sequence 10]
(1) D-Glucose 1-phosphate <=> dTDP-glucose. dTTP + D-Glucose 1-phosphate <=> Diphosphate + dTDP-glucose (R02328, EC 2.7.7.24). Catalysed by glucose-1-phosphate thymidylyltransferase: rmlA1 (N24_0460).
(2) dTDP-glucose <=> dTDP-4-oxo-6-deoxy-D-glucose. dTDP-glucose <=> dTDP-4-oxo-6-deoxy-D-glucose + H2O (R06513, EC 4.2.1.46). Catalysed by dTDP-glucose 4,6-dehydratase: rmlB1 (N24_0462).
(3) dTDP-4-oxo-6-deoxy-D-glucose <=> dTDP-4-dehydro-beta-L-rhamnose (R06514, EC 5.1.3.13). Catalysed by dTDP-4-dehydrorhamnose 3,5-epimerase/reductase: rmlCD (N24_0461).
(4) dTDP-4-dehydro-beta-L-rhamnose <=> dTDP-L-rhamnose. dTDP-L-rhamnose + NADP+ <=> dTDP-4-dehydro-beta-L-rhamnose + NADPH + H+ (R02777, EC 1.1.1.133). Catalysed by dTDP-4-dehydrorhamnose 3,5-epimerase/reductase: rmlCD.

[Reaction sequence 11]
(1) Dimethylallyl diphosphate + Isopentenyl diphosphate <=> Geranyl diphosphate. Dimethylallyl diphosphate + Isopentenyl diphosphate <=> Diphosphate + Geranyl diphosphate (R01658, EC 2.5.1.1). Catalysed by geranylgeranyl diphosphate synthase, type I: idsA (N24_2245); geranylgeranyl diphosphate synthase, type II: crtE (N24_0764).
(2) Geranyl diphosphate + Isopentenyl diphosphate <=> trans,trans-Farnesyl diphosphate. Geranyl diphosphate + Isopentenyl diphosphate <=> Diphosphate + trans,trans-Farnesyl diphosphate (R02003, EC 2.5.1.10). Catalysed by geranylgeranyl diphosphate synthase, type I: idsA; geranylgeranyl diphosphate synthase, type II: crtE.
(3) trans,trans-Farnesyl diphosphate + Isopentenyl diphosphate <=> Geranylgeranyl diphosphate. trans,trans-Farnesyl diphosphate + Isopentenyl diphosphate <=> Diphosphate + Geranylgeranyl diphosphate (R02061, EC 2.5.1.29). Catalysed by geranylgeranyl diphosphate synthase, type I: idsA; geranylgeranyl diphosphate synthase, type II: crtE.

[Reaction sequence 12]
(1) L-Serine <=> O-Acetyl-L-serine. L-Serine + Acetyl-CoA <=> O-Acetyl-L-serine + CoA (R00586, EC 2.3.1.30). Catalysed by serine O-acetyltransferase: cysE (N24_2640).
(2) O-Acetyl-L-serine + Hydrogen sulfide <=> L-Cysteine. O-Acetyl-L-serine + Hydrogen sulfide <=> L-Cysteine + Acetate (R00897, EC 2.5.1.47). Catalysed by cysteine synthase: cysK (N24_2639).

[Reaction sequence 13 (genes listed for only part of it)]
(1) L-Glutamate <=> L-Glutamyl-tRNA(Glu). tRNA(Glu) + L-Glutamate + ATP <=> L-Glutamyl-tRNA(Glu) + Diphosphate + AMP (R05578, EC 6.1.1.17). Catalysed by glutamyl-tRNA synthetase: gltX (N24_0357), gltX (N24_1408).
(2) L-Glutamyl-tRNA(Glu) <=> (S)-4-Amino-5-oxopentanoate. L-Glutamyl-tRNA(Glu) + NADPH + H+ <=> (S)-4-Amino-5-oxopentanoate + tRNA(Glu) + NADP+ (R04109, EC 1.2.1.70). Catalysed by glutamyl-tRNA reductase: hemA (N24_0556).
(3) (S)-4-Amino-5-oxopentanoate <=> 5-Aminolevulinate. 5-Aminolevulinate <=> (S)-4-Amino-5-oxopentanoate (R02272, EC 5.4.3.8). Catalysed by glutamate-1-semialdehyde 2,1-aminomutase: hemL (N24_0576).
(4) 5-Aminolevulinate <=> Porphobilinogen. 2 5-Aminolevulinate <=> Porphobilinogen + 2 H2O (R00036, EC 4.2.1.24). Catalysed by porphobilinogen synthase: hemB (N24_0570).
(5) Porphobilinogen <=> Hydroxymethylbilane. 4 Porphobilinogen + H2O <=> Hydroxymethylbilane + 4 Ammonia (R00084, EC 2.5.1.61). Catalysed by hydroxymethylbilane synthase: hemC (N24_0557).
(6) Hydroxymethylbilane <=> Uroporphyrinogen III. Hydroxymethylbilane <=> Uroporphyrinogen III + H2O (R03165, EC 4.2.1.75). Catalysed by uroporphyrinogen III methyltransferase / synthase: hemD (N24_0568).
(7) Uroporphyrinogen III <=> Coproporphyrinogen III. Uroporphyrinogen III <=> Coproporphyrinogen III + 4 CO2 (R03197, EC 4.1.1.37). Catalysed by uroporphyrinogen decarboxylase: hemE (N24_0574).
(8) Coproporphyrinogen III <=> Protoporphyrinogen IX. Reaction R03220 or R06895. No gene is listed for this step.
(9) Protoporphyrinogen IX <=> Protoporphyrin. Protoporphyrinogen IX + 3 Oxygen <=> Protoporphyrin + 3 Hydrogen peroxide (R03222, EC 1.3.3.4). Catalysed by protoporphyrinogen/coproporphyrinogen III oxidase: hemY (N24_0575).
(10) Protoporphyrin <=> Heme. Protoporphyrin + Fe2+ <=> Heme + 2 H+ (R00310, EC 4.98.1.1). Catalysed by protoporphyrin/coproporphyrin ferrochelatase: hemH (N24_1628).

[Reaction sequence 14 (genes listed for only part of it)]
(1) GTP <=> 2,5-Diamino-6-(5-phospho-D-ribosylamino)pyrimidin-4(3H)-one. GTP + 4 H2O <=> Formate + 2,5-Diamino-6-(5-phospho-D-ribosylamino)pyrimidin-4(3H)-one + 2 Orthophosphate (R00425, EC 3.5.4.25). Catalysed by 3,4-dihydroxy 2-butanone 4-phosphate synthase / GTP cyclohydrolase II: ribA (N24_1677).
(2) 2,5-Diamino-6-(5-phospho-D-ribosylamino)pyrimidin-4(3H)-one <=> 5-Amino-6-(5'-phosphoribosylamino)uracil. 2,5-Diamino-6-(5-phospho-D-ribosylamino)pyrimidin-4(3H)-one + H2O <=> 5-Amino-6-(5'-phosphoribosylamino)uracil + Ammonia (R03459, EC 3.5.4.26). Catalysed by diaminohydroxyphosphoribosylaminopyrimidine deaminase / 5-amino-6-(5-phosphoribosylamino)uracil reductase: ribD (N24_1679).
(3) 5-Amino-6-(5'-phosphoribosylamino)uracil <=> 5-Amino-6-(5'-phospho-D-ribitylamino)uracil. 5-Amino-6-(5'-phospho-D-ribitylamino)uracil + NADP+ <=> 5-Amino-6-(5'-phosphoribosylamino)uracil + NADPH + H+ (R03458, EC 1.1.1.193). Catalysed by diaminohydroxyphosphoribosylaminopyrimidine deaminase / 5-amino-6-(5-phosphoribosylamino)uracil reductase: ribD.
(4) 5-Amino-6-(5'-phospho-D-ribitylamino)uracil <=> 5-Amino-6-(1-D-ribitylamino)uracil. Reaction R07280. No gene is listed for this step.
(5) New starting compound: D-Ribulose 5-phosphate <=> L-3,4-Dihydroxybutan-2-one 4-phosphate. D-Ribulose 5-phosphate <=> L-3,4-Dihydroxybutan-2-one 4-phosphate + Formate (R07281, EC 4.1.99.12). Catalysed by 3,4-dihydroxy 2-butanone 4-phosphate synthase / GTP cyclohydrolase II: ribA.
(6) 5-Amino-6-(1-D-ribitylamino)uracil + L-3,4-Dihydroxybutan-2-one 4-phosphate <=> 6,7-Dimethyl-8-(D-ribityl)lumazine. 5-Amino-6-(1-D-ribitylamino)uracil + L-3,4-Dihydroxybutan-2-one 4-phosphate <=> 6,7-Dimethyl-8-(D-ribityl)lumazine + 2 H2O + Orthophosphate (R04457, EC 2.5.1.78). Catalysed by 6,7-dimethyl-8-ribityllumazine synthase: ribH (N24_1676).
(7) 6,7-Dimethyl-8-(D-ribityl)lumazine <=> Riboflavin. 2 6,7-Dimethyl-8-(D-ribityl)lumazine <=> Riboflavin + 5-Amino-6-(1-D-ribitylamino)uracil (R00066, EC 2.5.1.9). Catalysed by riboflavin synthase: ribC (N24_1678).
(8) Riboflavin <=> FMN. ATP + Riboflavin <=> ADP + FMN (R00549, EC 2.7.1.26). Catalysed by riboflavin kinase: N24_0051; riboflavin kinase / FMN adenylyltransferase: ribF (N24_2049).
(9) FMN <=> FAD. ATP + FMN <=> Diphosphate + FAD (R00161, EC 2.7.7.2). Catalysed by riboflavin kinase / FMN adenylyltransferase: ribF.

[Reaction sequence 15 (genes listed for only part of it)]
(1) Chorismate <=> Isochorismate (R01717, EC 5.4.4.2). Catalysed by isochorismate synthase: N24_1407.
(2) Isochorismate <=> 2-Succinyl-5-enolpyruvyl-6-hydroxy-3-cyclohexene-1-carboxylate. Isochorismate + 2-Oxoglutarate <=> 2-Succinyl-5-enolpyruvyl-6-hydroxy-3-cyclohexene-1-carboxylate + CO2 (R08165, EC 2.2.1.9). Catalysed by 2-succinyl-5-enolpyruvyl-6-hydroxy-3-cyclohexene-1-carboxylate synthase: menD (N24_0607).
(3) 2-Succinyl-5-enolpyruvyl-6-hydroxy-3-cyclohexene-1-carboxylate <=> (1R,6R)-6-Hydroxy-2-succinylcyclohexa-2,4-diene-1-carboxylate. Reaction R08166. No gene is listed for this step.
(4) (1R,6R)-6-Hydroxy-2-succinylcyclohexa-2,4-diene-1-carboxylate <=> 2-Succinylbenzoate. 2-Succinylbenzoate + H2O <=> (1R,6R)-6-Hydroxy-2-succinylcyclohexa-2,4-diene-1-carboxylate (R04031, EC 4.2.1.113). Catalysed by o-succinylbenzoate synthase: menC (N24_0606).
(5) 2-Succinylbenzoate <=> 2-Succinylbenzoyl-CoA. ATP + 2-Succinylbenzoate + CoA <=> AMP + Diphosphate + 2-Succinylbenzoyl-CoA (R04030, EC 6.2.1.26). Catalysed by o-succinylbenzoate---CoA ligase: menE (N24_0592).
(6) 2-Succinylbenzoyl-CoA <=> 1,4-Dihydroxy-2-naphthoyl-CoA. 2-Succinylbenzoyl-CoA <=> 1,4-Dihydroxy-2-naphthoyl-CoA + H2O (R07263, EC 4.1.3.36). Catalysed by naphthoate synthase: menB (N24_0603).
(7) 1,4-Dihydroxy-2-naphthoyl-CoA <=> 1,4-Dihydroxy-2-naphthoate. 1,4-Dihydroxy-2-naphthoyl-CoA + H2O <=> 1,4-Dihydroxy-2-naphthoate + CoA (R07262, EC 3.1.2.28). Catalysed by 1,4-dihydroxy-2-naphthoyl-CoA hydrolase: N24_1544.
(8) 1,4-Dihydroxy-2-naphthoate + all-trans-Polyprenyl diphosphate <=> Demethylmenaquinol. all-trans-Polyprenyl diphosphate + 1,4-Dihydroxy-2-naphthoate <=> Demethylmenaquinol + Diphosphate + CO2 (R10757, EC 2.5.1.74). Catalysed by 1,4-dihydroxy-2-naphthoate polyprenyltransferase: menA (N24_0590).
(9) Demethylmenaquinol <=> Menaquinol. Demethylmenaquinol + S-Adenosyl-L-methionine <=> Menaquinol + S-Adenosyl-L-homocysteine (R09736, EC 2.1.1.163). Catalysed by demethylmenaquinone methyltransferase / 2-methoxy-6-polyprenyl-1,4-benzoquinol methylase: ubiE (N24_0611).

[Reaction sequence 16 (genes listed for only part of it)]
(1) L-Aspartate <=> 4-Phospho-L-aspartate. Reaction R00480 (ask), as in step 1 of reaction sequence 7.
(2) 4-Phospho-L-aspartate <=> L-Aspartate 4-semialdehyde. Reaction R02291 (asd), as in step 2 of reaction sequence 7.
(3) L-Aspartate 4-semialdehyde <=> (2S,4S)-4-Hydroxy-2,3,4,5-tetrahydrodipicolinate. L-Aspartate 4-semialdehyde + Pyruvate <=> (2S,4S)-4-Hydroxy-2,3,4,5-tetrahydrodipicolinate + H2O (R10147, EC 4.3.3.7). Catalysed by 4-hydroxy-tetrahydrodipicolinate synthase: dapA (N24_2042), nanA (N24_2731).
(4) (2S,4S)-4-Hydroxy-2,3,4,5-tetrahydrodipicolinate <=> 2,3,4,5-Tetrahydrodipicolinate. 2,3,4,5-Tetrahydrodipicolinate + NAD+ + H2O <=> (2S,4S)-4-Hydroxy-2,3,4,5-tetrahydrodipicolinate + NADH + H+ (R04198, EC 1.17.1.8). Catalysed by 4-hydroxy-tetrahydrodipicolinate reductase: dapB (N24_2044). Alternatively: 2,3,4,5-Tetrahydrodipicolinate + NADP+ + H2O <=> (2S,4S)-4-Hydroxy-2,3,4,5-tetrahydrodipicolinate + NADPH + H+ (R04199, EC 1.17.1.8). Catalysed by 4-hydroxy-tetrahydrodipicolinate reductase: dapB.
(5) 2,3,4,5-Tetrahydrodipicolinate <=> LL-2,6-Diaminoheptanedioate. Reaction R07613. No gene is listed for this step.
(6) LL-2,6-Diaminoheptanedioate <=> meso-2,6-Diaminoheptanedioate (R02735, EC 5.1.1.7). Catalysed by diaminopimelate epimerase: dapF (N24_2014).
(7) meso-2,6-Diaminoheptanedioate <=> L-Lysine. meso-2,6-Diaminoheptanedioate <=> L-Lysine + CO2 (R00451, EC 4.1.1.20). Catalysed by diaminopimelate decarboxylase: lysA (N24_1302), N24_2207.

[Reaction sequence 17 (genes listed for only part of it)]
(1) D-Glucose 1-phosphate <=> ADP-glucose. ATP + D-Glucose 1-phosphate <=> Diphosphate + ADP-glucose (R00948, EC 2.7.7.27). Catalysed by glucose-1-phosphate adenylyltransferase: glgC (N24_1237).
(2) ADP-glucose <=> Amylose. Reaction R02421. No gene is listed for this step.
(3) Amylose <=> Starch (R02110, EC 2.4.1.18). Catalysed by 1,4-alpha-glucan branching enzyme: glgB (N24_1346).
(4) Starch <=> Maltodextrin. Starch + n H2O <=> (n+1) Maltodextrin (R11261, EC 3.2.1.68). Catalysed by isoamylase: glgX (N24_2180).
(5) Maltodextrin <=> 1-alpha-D-[(1->4)-alpha-D-Glucosyl](n-1)-alpha-D-glucopyranoside (R01824, EC 5.4.99.15). Catalysed by (1->4)-alpha-D-glucan 1-alpha-D-glucosylmutase: treY (N24_2190).
(6) 1-alpha-D-[(1->4)-alpha-D-Glucosyl](n-1)-alpha-D-glucopyranoside <=> alpha,alpha-Trehalose. 1-alpha-D-[(1->4)-alpha-D-Glucosyl](n-1)-alpha-D-glucopyranoside + H2O <=> alpha,alpha-Trehalose + Maltodextrin (R11256, EC 3.2.1.141). Catalysed by maltooligosyltrehalose trehalohydrolase: N24_2198.

[Reaction sequence 18 (genes listed for only part of it)]
(1) Ammonia <=> L-Glutamine. ATP + L-Glutamate + Ammonia <=> ADP + Orthophosphate + L-Glutamine (R00253, EC 6.3.1.2). Catalysed by glutamine synthetase: glnA (N24_2284), glnA2 (N24_2296).
(2) L-Glutamine <=> Carbamoyl phosphate. 2 ATP + L-Glutamine + HCO3- + H2O <=> 2 ADP + Orthophosphate + L-Glutamate + Carbamoyl phosphate (R00575, EC 6.3.5.5). Catalysed by carbamoyl-phosphate synthase large subunit: carB (N24_1691); carbamoyl-phosphate synthase small subunit: carA (N24_1692).
(3) Carbamoyl phosphate <=> L-Citrulline. Carbamoyl phosphate + L-Ornithine <=> Orthophosphate + L-Citrulline (R01398, EC 2.1.3.3). Catalysed by ornithine carbamoyltransferase: argF (N24_1490).
(4) L-Citrulline <=> N-(L-Arginino)succinate. ATP + L-Citrulline + L-Aspartate <=> AMP + Diphosphate + N-(L-Arginino)succinate (R01954, EC 6.3.4.5). Catalysed by argininosuccinate synthase: argG (N24_1492).
(5) N-(L-Arginino)succinate <=> L-Arginine. N-(L-Arginino)succinate <=> Fumarate + L-Arginine (R01086, EC 4.3.2.1). Catalysed by argininosuccinate lyase: argH (N24_1493).
(6) L-Arginine <=> CO2 + Ammonia. Reaction R13308. No gene is listed for this step.

[Reaction sequence 19]
(1) Chorismate <=> Prephenate (R01715, EC 5.4.99.5). Catalysed by chorismate mutase: N24_0985.
(2) Prephenate <=> Phenylpyruvate. Prephenate <=> Phenylpyruvate + H2O + CO2 (R01373, EC 4.2.1.51). Catalysed by prephenate dehydratase: pheA (N24_2998).
(3) Phenylpyruvate <=> L-Phenylalanine. L-Phenylalanine + 2-Oxoglutarate <=> Phenylpyruvate + L-Glutamate (R00694, EC 2.6.1.9). Catalysed by histidinol-phosphate aminotransferase: pat, hisC.

[Further reactions]
* Geranylgeranyl diphosphate <=> Prephytoene diphosphate. 2 Geranylgeranyl diphosphate <=> Diphosphate + Prephytoene diphosphate (R02065, EC 2.5.1.32). Catalysed by 15-cis-phytoene synthase: N24_2511.
* Prephytoene diphosphate <=> 15-cis-Phytoene. Prephytoene diphosphate <=> Diphosphate + 15-cis-Phytoene (R04218, EC 2.5.1.32). Catalysed by 15-cis-phytoene synthase: N24_2511.
* Acetyl-CoA <=> Acetoacetyl-CoA. 2 Acetyl-CoA <=> CoA + Acetoacetyl-CoA (R00238, EC 2.3.1.9). Catalysed by acetyl-CoA C-acetyltransferase: N24_1292, N24_2463.
* 2-Phosphoglycolate <=> Glycolate. 2-Phosphoglycolate + H2O <=> Glycolate + Orthophosphate (R01334, EC 3.1.3.18). Catalysed by phosphoglycolate phosphatase: pgp (N24_2305).
* Glycolate + Oxygen <=> Glyoxylate + Hydrogen peroxide (R00475, EC 1.1.3.15). Catalysed by glycolate dehydrogenase FAD-linked subunit: dld (N24_0513).
* Hydrogen peroxide <=> Oxygen. 2 Hydrogen peroxide <=> Oxygen + 2 H2O (R00009, EC 1.11.1.6). Catalysed by catalase: katA (N24_0374), katE (N24_0479).
* Glyoxylate + L-Glutamate <=> 2-Oxoglutarate + Glycine. Glycine + 2-Oxoglutarate <=> Glyoxylate + L-Glutamate (R00372, EC 2.6.1.-). Catalysed by 2-aminoadipate transaminase: N24_0508.
* Glycine <=> L-Serine. 5,10-Methylenetetrahydrofolate + Glycine + H2O <=> Tetrahydrofolate + L-Serine (R00945, EC 2.1.2.1). Catalysed by glycine hydroxymethyltransferase: glyA (N24_1115).
* Glycine <=> Ammonia. Glycine + Tetrahydrofolate + NAD+ <=> 5,10-Methylenetetrahydrofolate + Ammonia + CO2 + NADH + H+ (R01221, EC 1.4.1.27). Catalysed by dihydrolipoyl dehydrogenase: lpd (N24_0499).
* 2-Methoxy-6-all-trans-polyprenyl-1,4-benzoquinol <=> 5-Methoxy-2-methyl-3-(all-trans-polyprenyl)benzene-1,4-diol. S-Adenosyl-L-methionine + 2-Methoxy-6-all-trans-polyprenyl-1,4-benzoquinol <=> S-Adenosyl-L-homocysteine + 5-Methoxy-2-methyl-3-(all-trans-polyprenyl)benzene-1,4-diol (R09737, EC 2.1.1.201). Catalysed by demethylmenaquinone methyltransferase / 2-methoxy-6-polyprenyl-1,4-benzoquinol methylase: ubiE.
* D-Fructose 6-phosphate <=> D-Mannose 6-phosphate. D-Mannose 6-phosphate <=> D-Fructose 6-phosphate (R00772, EC 5.3.1.8). Catalysed by mannose-6-phosphate isomerase: manA (N24_0872).
* D-Mannose 6-phosphate <=> D-Mannose 1-phosphate (R01818, EC 5.4.2.8). Catalysed by phosphomannomutase: N24_0820, manB (N24_0870).
* D-Mannose 1-phosphate <=> GDP-mannose. GTP + D-Mannose 1-phosphate <=> Diphosphate + GDP-mannose (R00885, EC 2.7.7.13). Catalysed by mannose-1-phosphate guanylyltransferase: N24_0866.
* Uroporphyrinogen III <=> Precorrin 2. 2 S-Adenosyl-L-methionine + Uroporphyrinogen III <=> 2 S-Adenosyl-L-homocysteine + Precorrin 2 (R03194, EC 2.1.1.107). Catalysed by uroporphyrin-III C-methyltransferase: N24_2069; uroporphyrinogen III methyltransferase / synthase: hemD.
* Anthraniloyl-CoA <=> 2-Methylquinolin-4-ol. Anthraniloyl-CoA + 2 Malonyl-CoA <=> 2-Methylquinolin-4-ol + 3 CO2 + 3 CoA (R12049, EC 2.3.1.-). Catalysed by acyl carrier protein: N24_2316.
* Indoleglycerol phosphate <=> Indole. Indoleglycerol phosphate <=> Indole + D-Glyceraldehyde 3-phosphate (R02340, EC 4.2.1.20). Catalysed by tryptophan synthase alpha chain: trpA; tryptophan synthase beta chain: trpB.
* L-Methionine <=> S-Adenosyl-L-methionine. Orthophosphate + Diphosphate + S-Adenosyl-L-methionine <=> ATP + L-Methionine + H2O (R00177, EC 2.5.1.6). Catalysed by S-adenosylmethionine synthetase: metK (N24_1685).
* O-Phospho-L-serine <=> N-[(2S)-2-Amino-2-carboxyethyl]-L-glutamate. O-Phospho-L-serine + L-Glutamate <=> N-[(2S)-2-Amino-2-carboxyethyl]-L-glutamate + Orthophosphate (R11705, EC 2.5.1.140). Catalysed by N-(2-amino-2-carboxyethyl)-L-glutamate synthase: N24_2208.
* Fe-coproporphyrin III <=> Heme. Fe-coproporphyrin III + 2 Hydrogen peroxide <=> Heme + 2 CO2 + 4 H2O (R11522, EC 1.3.98.5). Catalysed by hydrogen peroxide-dependent heme synthase: N24_1968.
* L-Arogenate <=> L-Phenylalanine. L-Arogenate <=> L-Phenylalanine + H2O + CO2 (R00691, EC 4.2.1.51). Catalysed by prephenate dehydratase: pheA.
* 3-Dehydroshikimate <=> 3,4-Dihydroxybenzoate. 3-Dehydroshikimate <=> 3,4-Dihydroxybenzoate + H2O (R01627, EC 4.2.1.118). Catalysed by 3-dehydroshikimate dehydratase: N24_0561.
* trans,trans-Farnesyl diphosphate <=> di-trans,poly-cis-Undecaprenyl diphosphate. trans,trans-Farnesyl diphosphate + 8 Isopentenyl diphosphate <=> di-trans,poly-cis-Undecaprenyl diphosphate + 8 Diphosphate (R06447, EC 2.5.1.31). Catalysed by undecaprenyl diphosphate synthase: N24_2348.
* Acetyl-CoA <=> Malonyl-CoA. ATP + Acetyl-CoA + HCO3- <=> ADP + Orthophosphate + Malonyl-CoA (R00742, EC 6.4.1.2). Catalysed by acetyl-CoA/propionyl-CoA/long-chain acyl-CoA carboxylase, biotin carboxylase, biotin carboxyl carrier protein: accBC (N24_0830).
* Acetaldehyde <=> Acetate. Acetaldehyde + NAD+ + H2O <=> Acetate + NADH + H+ (R00710, EC 1.2.1.3). Catalysed by aldehyde dehydrogenase (NAD+): N24_0152, N24_0155, N24_0186, N24_0192, N24_0685, N24_2536.
* cis-beta-D-Glucosyl-2-hydroxycinnamate <=> cis-2-Hydroxycinnamate. cis-beta-D-Glucosyl-2-hydroxycinnamate + H2O <=> cis-2-Hydroxycinnamate + D-Glucose (R04998, EC 3.2.1.21). Catalysed by beta-glucosidase: N24_0445.
* Acetaldehyde <=> Acetate. Acetaldehyde + NADP+ + H2O <=> Acetate + NADPH + H+ (R00711, EC 1.2.1.-). Catalysed by aldehyde dehydrogenase: N24_2882.
* Malonyl-CoA <=> Dodecanoyl-[acyl-carrier protein]. Malonyl-CoA + Acetyl-CoA <=> Dodecanoyl-[acyl-carrier protein] (R11671). Catalysed by 3-oxoacyl-[acyl-carrier protein] reductase: N24_0099, fabG (N24_0848), N24_2486.
* Pyruvate <=> Phosphoenolpyruvate. ATP + Pyruvate + H2O <=> AMP + Phosphoenolpyruvate + Orthophosphate (R00199, EC 2.7.9.2). Catalysed by pyruvate, water dikinase: ppsA (N24_0690), ppsB (N24_0691).
* Pyruvate <=> Phosphoenolpyruvate. ATP + Pyruvate <=> ADP + Phosphoenolpyruvate (R00200, EC 2.7.1.40). Catalysed by pyruvate kinase: pyk (N24_2162), N24_3017.
* Pyruvate <=> Acetyl-CoA. Pyruvate + CoA + NAD+ <=> Acetyl-CoA + CO2 + NADH + H+ (R00209, EC 1.2.1.104). Catalysed by pyruvate dehydrogenase E1 component: aceE (N24_2310); dihydrolipoyl dehydrogenase: lpd; pyruvate dehydrogenase E2 component (dihydrolipoyllysine-residue acetyltransferase): aceF (N24_2276).
* Oxaloacetate <=> Phosphoenolpyruvate. GTP + Oxaloacetate <=> GDP + Phosphoenolpyruvate + CO2 (R00431, EC 4.1.1.32). Catalysed by phosphoenolpyruvate carboxykinase (GTP): pck (N24_2960).
* Oxaloacetate <=> Phosphoenolpyruvate. ITP + Oxaloacetate <=> IDP + Phosphoenolpyruvate + CO2 (R00726, EC 4.1.1.32). Catalysed by phosphoenolpyruvate carboxykinase (GTP): pck.

The pathway described above: Biosynthesis of secondary metabolites - Corynebacterium suranareeae
KEGG pathway csur01110
Class: Pathway map
